One subsystem of Path2Models BMID000000140874, a genome-scale metabolic model of Streptococcus pyogenes serotype M49 (strain NZ131): 29 reactions and 45 genes.
The model assigns no subsystems; reactions are grouped by the KEGG pathway of their KEGG reaction, so a group may be only a fragment of its pathway. Arrows are two-way because the pipeline did not curate directions.

1. N-Acetyl-D-glucosamine-6-phosphate amidohydrolase, EC 3.5.1.25
   H2O + N-acetyl-D-glucosamine 6-phosphate ⇌ acetate + 2-ammonio-2-deoxy-D-glucopyranose 6-phosphate(1-)  (intracellular)
   Genes: Spy49_1314c or MetaCyc_GC4Q_1489_MONOMER

2. L-glutamine:D-fructose-6-phosphate isomerase (deaminating), EC 2.6.1.16
   L-glutamine zwitterion + beta-D-fructofuranose 6-phosphate(2-) ⇌ 2-ammonio-2-deoxy-D-glucopyranose 6-phosphate(1-) + L-glutamate  (intracellular)
   Genes: Spy49_1015c or Spy49_1115c or MetaCyc_GC4Q_1196_MONOMER

3. D-glucosamine-6-phosphate aminohydrolase (ketol isomerizing), EC 3.5.99.6
   H2O + 2-ammonio-2-deoxy-D-glucopyranose 6-phosphate(1-) ⇌ NH4(+) + beta-D-fructofuranose 6-phosphate(2-)  (intracellular)
   Genes: Spy49_1115c or Spy49_1015c or MetaCyc_GC4Q_1289_MONOMER

4. alpha-D-Glucose 6-phosphate ketol-isomerase, EC 5.3.1.9
   beta-D-fructofuranose 6-phosphate(2-) ⇌ alpha-D-glucose 6-phosphate(2-)  (intracellular)
   Genes: Spy49_0188 or MetaCyc_GC4Q_400_MONOMER

5. Protein-N(pai)-phosphohistidine:sugar N(pai)-phosphotransferase, EC 2.7.1.69
   2 H(+) + alpha-D-glucose 6-phosphate(2-) + Protein histidine ⇌ D-glucopyranose + Protein N(pi)-phospho-L-histidine  (intracellular)
   Genes: Spy49_1636c

6. Protein-N(pai)-phosphohistidine:sugar N(pai)-phosphotransferase, EC 2.7.1.69
   2 H(+) + D-mannopyranose 6-phosphate(2-) + Protein histidine ⇌ D-mannopyranose + Protein N(pi)-phospho-L-histidine  (intracellular)
   Genes: Spy49_0833 or Spy49_0834 or Spy49_0835 or Spy49_0836 or Spy49_1354 or Spy49_1355 or Spy49_1356

7. Protein-N(pai)-phosphohistidine:sugar N(pai)-phosphotransferase, EC 2.7.1.69
   2 H(+) + N-acetyl-beta-muramate 6-phosphate + Protein histidine ⇌ N-acetylmuramate + Protein N(pi)-phospho-L-histidine  (intracellular)
   Genes: Spy49_1636c

8. ATP:D-mannose 6-phosphotransferase, EC 2.7.1.1, 2.7.1.7
   H(+) + D-mannopyranose 6-phosphate(2-) + ADP ⇌ D-mannopyranose + ATP  (intracellular)
   Genes: Spy49_0833 or Spy49_0834 or Spy49_0835 or Spy49_0836 or Spy49_1354 or Spy49_1355 or Spy49_1356

9. alpha-D-Glucose 1-phosphate 1,6-phosphomutase, EC 5.4.2.10, 5.4.2.2, 5.4.2.5, 5.4.2.6, 5.4.2.8
   alpha-D-glucose 6-phosphate(2-) ⇌ alpha-D-glucose 1-phosphate(2-)  (intracellular)
   Genes: Spy49_0970 or MetaCyc_GC4Q_1329_MONOMER or MetaCyc_GC4Q_1151_MONOMER

10. UTP:alpha-D-glucose-1-phosphate uridylyltransferase, EC 2.7.7.9
   H(+) + diphosphate(3-) + UDP-D-glucose(2-) ⇌ H(+) + UTP (3-) + alpha-D-glucose 1-phosphate(2-)  (intracellular)
   Genes: Spy49_0191c or Spy49_1808 or MetaCyc_GC4Q_1958_MONOMER or MetaCyc_GC4Q_403_MONOMER

11. UTP:N-acetyl-alpha-D-glucosamine-1-phosphate uridylyltransferase, EC 2.7.7.23
   H(+) + diphosphate(3-) + UDP-N-acetyl-alpha-D-glucosamine(2-) ⇌ H(+) + UTP (3-) + N-acetyl-alpha-D-glucosamine 1-phosphate(2-)  (intracellular)
   Genes: Spy49_0375 or MetaCyc_GC4Q_585_MONOMER

12. Acetyl-CoA:D-glucosamine-1-phosphate N-acetyltransferase, EC 2.3.1.157
   H(+) + CoA + N-acetyl-alpha-D-glucosamine 1-phosphate(2-) ⇌ acetyl-CoA(4-) + alpha-D-glucosamine 1-phosphate(1-)  (intracellular)
   Genes: Spy49_0375

13. acetyl-CoA:D-glucosamine-6-phosphate N-acetyltransferase, EC 2.3.1.4
   H(+) + CoA + N-acetyl-D-glucosamine 6-phosphate ⇌ acetyl-CoA(4-) + 2-ammonio-2-deoxy-D-glucopyranose 6-phosphate(1-)  (intracellular)
   Genes: Spy49_1314c

14. D-Glucosamine 1-phosphate 1,6-phosphomutase, EC 5.4.2.10, 5.4.2.2
   alpha-D-glucosamine 1-phosphate(1-) ⇌ 2-ammonio-2-deoxy-D-glucopyranose 6-phosphate(1-)  (intracellular)
   Genes: Spy49_0817 or MetaCyc_GC4Q_1008_MONOMER

15. UTP:alpha-D-galactose-1-phosphate uridylyltransferase, EC 2.7.7.10
   H(+) + diphosphate(3-) + UDP-alpha-D-galactose ⇌ H(+) + UTP (3-) + alpha-D-galactose 1-phosphate(2-)  (intracellular)
   Genes: MetaCyc_GC4Q_1958_MONOMER

16. ATP:alpha-D-glucose 6-phosphotransferase, EC 2.7.1.1, 2.7.1.2
   H(+) + alpha-D-glucose 6-phosphate(2-) + ADP ⇌ ATP + alpha-D-glucose  (intracellular)
   Genes: Spy49_1181c

17. Polyphosphate:D-glucose 6-phosphotransferase, EC 2.7.1.63
   an oligophosphate + alpha-D-glucose ⇌ an oligophosphate + alpha-D-glucose 6-phosphate(2-)  (intracellular)
   Genes: Spy49_1181c

18. ATP:D-fructose 6-phosphotransferase, EC 2.7.1.1, 2.7.1.4
   H(+) + ADP + beta-D-fructofuranose 6-phosphate(2-) ⇌ beta-D-fructofuranose + ATP  (intracellular)
   Genes: Spy49_1413c or MetaCyc_GC4Q_1582_MONOMER

19. D-mannose-6-phosphate aldose-ketose-isomerase, EC 5.3.1.8
   beta-D-fructofuranose 6-phosphate(2-) ⇌ D-mannopyranose 6-phosphate(2-)  (intracellular)
   Genes: Spy49_1412c or MetaCyc_GC4Q_1581_MONOMER

20. D-mannose 6-phosphate 1,6-phosphomutase, EC 5.4.2.8
   alpha-D-mannose 1-phosphate(2-) ⇌ D-mannopyranose 6-phosphate(2-)  (intracellular)
   Genes: MetaCyc_GC4Q_1329_MONOMER

21. Phosphoenolpyruvate:UDP-N-acetyl-D-glucosamine 1-carboxyvinyl-transferase, EC 2.5.1.7
   UDP-N-acetyl-alpha-D-glucosamine(2-) + phosphoenolpyruvate ⇌ UDP-N-acetyl-3-O-(1-carboxylatovinyl)-alpha-D-glucosamine + phosphate  (intracellular)
   Genes: Spy49_0591 or Spy49_1082c or MetaCyc_GC4Q_791_MONOMER or MetaCyc_GC4Q_1257_MONOMER

22. UDP-N-acetylmuramate:NADP+ oxidoreductase, EC 1.1.1.158
   H(+) + NADH(2-) + UDP-N-acetyl-3-O-(1-carboxylatovinyl)-alpha-D-glucosamine ⇌ UDP-N-acetyl-alpha-D-muramate + NAD(+)  (intracellular)
   Genes: Spy49_0856

23. UDP-glucose:NAD+ 6-oxidoreductase, EC 1.1.1.22
   H2O + UDP-D-glucose(2-) + 2 NAD(+) ⇌ 3 H(+) + 2 NADH(2-) + UDP-alpha-D-glucuronate(3-)  (intracellular)
   Genes: Spy49_0459 or Spy49_1806 or MetaCyc_GC4Q_1957_MONOMER or MetaCyc_GC4Q_664_MONOMER

24. UDP-D-glucuronate carboxy-lyase (UDP-D-xylose-forming), EC 4.1.1.35
   H(+) + UDP-alpha-D-glucuronate(3-) ⇌ CO(2) + UDP-alpha-D-xylose  (intracellular)

25. UDP-N-acetylmuramate:NADP+ oxidoreductase, EC 1.1.1.158
   H(+) + UDP-N-acetyl-3-O-(1-carboxylatovinyl)-alpha-D-glucosamine + NADPH ⇌ NADP(+) + UDP-N-acetyl-alpha-D-muramate  (intracellular)
   Genes: Spy49_0856 or MetaCyc_GC4Q_1045_MONOMER

26. N-Acetyl-D-glucosamine 6-phosphate 2-epimerase, EC 5.1.3.9
   N-acetyl-D-glucosamine 6-phosphate ⇌ N-acetyl-D-mannosamine-6-phosphate  (intracellular)
   Genes: Spy49_0211 or MetaCyc_GC4Q_421_MONOMER

27. ATP:N-acyl-D-mannosamine 6-phosphotransferase, EC 2.7.1.59, 2.7.1.60
   H(+) + N-acetyl-D-mannosamine-6-phosphate + ADP ⇌ ATP + N-acetyl-alpha-D-mannosamine  (intracellular)

28. D-Mannitol:NAD+ 2-oxidoreductase, EC 4.1.3.3
   pyruvate + N-acetyl-alpha-D-mannosamine ⇌ N-acetylneuraminate  (intracellular)
   Genes: Spy49_0216

29. GTP:alpha-D-mannose-1-phosphate guanylyltransferase, EC 2.7.7.13
   H(+) + GTP + alpha-D-mannose 1-phosphate(2-) ⇌ diphosphate(3-) + GDP-alpha-D-mannose  (intracellular)

Genes: Spy49_1636c, Spy49_0188, MetaCyc_GC4Q_400_MONOMER, Spy49_0970, MetaCyc_GC4Q_1329_MONOMER, MetaCyc_GC4Q_1151_MONOMER, Spy49_1181c, Spy49_0191c, Spy49_1808, MetaCyc_GC4Q_1958_MONOMER, MetaCyc_GC4Q_403_MONOMER, Spy49_0459, Spy49_1806, MetaCyc_GC4Q_1957_MONOMER, MetaCyc_GC4Q_664_MONOMER, Spy49_0833, Spy49_0834, Spy49_0835, Spy49_0836, Spy49_1354, Spy49_1355, Spy49_1356, Spy49_1413c, MetaCyc_GC4Q_1582_MONOMER, Spy49_1412c, MetaCyc_GC4Q_1581_MONOMER, Spy49_1015c, Spy49_1115c, MetaCyc_GC4Q_1196_MONOMER, Spy49_0375, MetaCyc_GC4Q_585_MONOMER, MetaCyc_GC4Q_1289_MONOMER, Spy49_1314c, MetaCyc_GC4Q_1489_MONOMER, Spy49_0817, MetaCyc_GC4Q_1008_MONOMER, Spy49_0591, Spy49_1082c, MetaCyc_GC4Q_791_MONOMER, MetaCyc_GC4Q_1257_MONOMER, Spy49_0856, MetaCyc_GC4Q_1045_MONOMER, Spy49_0211, MetaCyc_GC4Q_421_MONOMER, Spy49_0216

Subsystem: Amino sugar and nucleotide sugar metabolism